urea cycle in an organism or community that the file does not name
Subsystem of metaCycRxns (SysBioChalmers/RAVEN), a genome-scale metabolic model of an organism or community that the file does not name. It holds 5 reactions.

1. rxn07456 (RXN-13202), EC 6.3.4.16
   NH3 + 2 ATP + H2CO3 -> 2 ADP + Carbamoylphosphate + 2 H+ + Phosphate

2. Carbamoyl-phosphate:L-ornithine carbamoyltransferase (ORNCARBAMTRANSFER-RXN), EC 2.1.3.3
   Carbamoylphosphate + Ornithine <-> Citrulline + H+ + Phosphate

3. L-Citrulline:L-aspartate ligase (AMP-forming) (ARGSUCCINSYN-RXN), EC 6.3.4.5
   ATP + L-Aspartate + Citrulline -> AMP + L-Argininosuccinate + PPi + H+

4. N-(L-Argininosuccinate) arginie-lyase (ARGSUCCINLYA-RXN), EC 4.3.2.1
   L-Argininosuccinate <-> L-Arginine + Fumarate

5. L-Arginine amidinohydrolase (ARGINASE-RXN), EC 3.5.3.1
   L-Arginine + H2O <-> Ornithine + Urea